Pyruvate metabolism in Salmonella enterica subsp enterica serovar Agona str 38 O 03
Subsystem of AGORA2 Salmonella enterica subsp enterica serovar Agona str 38 O 03, a genome-scale metabolic model of Salmonella enterica subsp enterica serovar Agona str 38 O 03, version 2.01. It holds 33 reactions and 64 genes.

1. S-(2-Hydroxyacyl)glutathione hydrolase
   H2O + S-(2-Hydroxyacyl)glutathione <=> 2-Hydroxy carboxylate + Reduced glutathione  (cytosol)
   Genes: WP_000286123.1

2. Lactoylglutathione Lyase, EC 4.4.1.5
   Reduced glutathione + methylglyoxal => (R)-S-lactoylglutathionate(1-)  (cytosol)
   Genes: WP_001237787.1 or SA38_RS11200

3. Hydroxyacylglutathione Hydrolase, EC 3.1.2.6
   H2O + (R)-S-lactoylglutathionate(1-) => Reduced glutathione + H+ + D-lactate  (cytosol)
   Genes: (SA38_RS26755 or WP_001052773.1) or WP_000286123.1

4. D-Lactate dehydrogenase irreversible, EC 1.1.2.4, 1.1.2.5
   2 Ferricytochrome c + D-lactate => 2 Ferrocytochrome C + 2 H+ + Pyruvate  (cytosol)
   Genes: WP_000095234.1 or SA38_RS20345 or SA38_RS15395

5. 2-aceto-2-hydroxybutanoate synthase, EC 2.2.1.6
   2-Oxobutanoate + H+ + Pyruvate => (S)-2-Aceto-2-hydroxybutanoate + CO2  (cytosol)
   Genes: WP_000168438.1

6. acetylenedicarboxylate carboxy-lyase (pyruvate-forming)
   Acetylenedicarboxylate + H2O + H+ <=> CO2 + Pyruvate  (cytosol)
   Genes: WP_001173237.1

7. D-Lactate Dehydrogenase, EC 1.1.1.28
   D-lactate + NAD+ <=> H+ + NADH + Pyruvate  (cytosol)
   Genes: (SA38_RS20345 or WP_000095234.1 or SA38_RS15395) or (WP_000095234.1 or SA38_RS20345 or SA38_RS15395)

8. pyruvate formate lyase, EC 2.3.1.54
   CoA + Pyruvate => Acetyl-CoA + Formate  (cytosol)
   Genes: (SA38_RS12740 or SA38_RS14305 or SA38_RS16260) or (SA38_RS16255 or SA38_RS14295)

9. acetaldehyde dehydrogenase (acetylating), EC 1.2.1.10
   Acetaldehyde + CoA + NAD+ <=> Acetyl-CoA + H+ + NADH  (cytosol)
   Genes: SA38_RS25355 or SA38_RS19900

10. Acetyl-CoA:carbon-dioxide ligase (ADP-forming), EC 6.4.1.2
   Acetyl-CoA + Carboxybiotin-carboxyl-carrier protein => Holocarboxylase (biotin covalent bound to Lys residue of apoC) + Malonyl-CoA  (cytosol)
   Genes: SA38_RS27480 and SA38_RS08100

11. Pyruvate-flavodoxin oxidoreductase (EC 1.2.7.-), EC 1.2.7.1
   Acetyl-CoA + CO2 + Reduced ferredoxin <=> CoA + Oxidized ferredoxin + H+ + Pyruvate  (cytosol)
   Genes: SA38_RS15410

12. pyruvate oxidase, EC 1.2.2.2
   H2O + Pyruvate + Ubiquinone-8 => Acetate + CO2 + Ubiquinol-8  (cytosol)
   Genes: SA38_RS16035

13. acetate kinase, EC 2.7.2.1
   Acetate + ATP <=> Acetyl phosphate + ADP  (cytosol)
   Genes: (WP_000095689.1 or SA38_RS08245 or SA38_RS12735) or (SA38_RS12735 or WP_000120647.1 or WP_001001854.1)

14. acylphosphatase (2), EC 3.6.1.7
   Acetyl phosphate + H2O => Acetate + H+ + phosphate  (cytosol)
   Genes: SA38_RS14595

15. Pyrophosphate:acetate phosphotransferase
   Acetate + Diphosphate => Acetyl phosphate + phosphate  (cytosol)
   Genes: WP_000428749.1 or SA38_RS20975 or SA38_RS19800 or WP_000855343.1

16. phosphotransacetylase, EC 2.3.1.8
   Acetyl-CoA + phosphate <=> Acetyl phosphate + CoA  (cytosol)
   Genes: SA38_RS08240 or WP_000086692.1

17. pyruvate decarboxylase, EC 4.1.1.1
   H+ + Pyruvate => Acetaldehyde + CO2  (cytosol)
   Genes: SA38_RS07920 or SA38_RS07920

18. pyruvate oxidase, EC 1.2.3.3
   H+ + O2 + phosphate + Pyruvate => Acetyl phosphate + CO2 + Hydrogen peroxide  (cytosol)
   Genes: WP_000815324.1

19. D-lactate dehydrogenase, EC 1.1.2.4
   D-lactate + Ubiquinone-8 => Pyruvate + Ubiquinol-8  (cytosol)
   Genes: SA38_RS20345 or WP_000095234.1 or SA38_RS15395

20. aldehyde dehydrogenase (aminoacetaldehyde, nad[c]), EC 1.2.1.3
   Aminoacetaldehyde + H2O + NAD+ <=> Glycine + 2 H+ + NADH  (cytosol)
   Genes: SA38_RS27840 or WP_000183988.1 or WP_001097674.1 or WP_000153505.1 or WP_001075642.1 or WP_000985847.1

21. (R)-Acetoin racemase
   (R)-Acetoin <=> (S)-Acetoin  (cytosol)
   Genes: SA38_RS15955 or WP_000816286.1 or SA38_RS22770

22. 2-Oxogluterate synthase, EC 1.2.4.2, 1.8.1.4, 2.3.1.61
   CO2 + NADH + Succinyl-CoA => 2-Oxoglutarate + CoA + NAD+  (cytosol)
   Genes: SA38_RS18650 or SA38_RS18645 or WP_000972961.1

23. alcohol dehydrogenase (glycerol), EC 1.1.1.1
   D-Glyceraldehyde + H+ + NADH <=> Glycerol + NAD+  (cytosol)
   Genes: SA38_RS20880 or WP_000152567.1 or SA38_RS19900 or WP_000864936.1 or SA38_RS14980

24. 2-Hydroxyethylenedicarboxylate hydro-lyase
   enol-Oxaloacetate <=> Acetylenedicarboxylate + H2O  (cytosol)
   Genes: WP_001173237.1

25. Lactaldehyde Dehydrogenase, EC 1.2.1.22
   H2O + (S)-lactaldehyde + NAD+ => 2 H+ + L-lactate + NADH  (cytosol)
   Genes: SA38_RS27225 or SA38_RS22590

26. S lactate acetaldehyde lyase formate forming
   L-lactate => Acetaldehyde + Formate  (cytosol)
   Genes: SA38_RS23355

27. L-Lactate dehydrogenase, irreversible
   2 Ferricytochrome c + L-lactate => 2 Ferrocytochrome C + 2 H+ + Pyruvate  (cytosol)
   Genes: SA38_RS25520

28. L-Lactate dehydrogenase (ubiquinone), EC 1.1.2.3
   L-lactate + Ubiquinone-8 => Pyruvate + Ubiquinol-8  (cytosol)
   Genes: SA38_RS25520

29. L-Lactate dehydrogenase (menaquinone), EC 1.1.2.3
   L-lactate + Menaquinone 8 => Menaquinol 8 + Pyruvate  (cytosol)
   Genes: SA38_RS25520

30. Lactaldehyde reductase (glycolaldehyde)
   glycolaldehyde + H+ + NADH <=> 1,2-Ethanediol + NAD+  (cytosol)
   Genes: WP_000013562.1 or WP_000009261.1 or SA38_RS09350

31. Malic Enzyme (NADP), EC 1.1.1.40
   L-malate + NADP+ => CO2 + NADPH + Pyruvate  (cytosol)
   Genes: SA38_RS25395 or WP_000344299.1

32. Methylglyoxal Synthase, EC 4.2.3.3
   Dihydroxyacetone phosphate => methylglyoxal + phosphate  (cytosol)
   Genes: SA38_RS14560 or WP_000424187.1

33. phosphoenolpyruvate carboxylase, EC 4.1.1.31
   CO2 + H2O + Phosphoenolpyruvate => H+ + Oxaloacetate + phosphate  (cytosol)
   Genes: WP_001005548.1 or SA38_RS22935